A KEGG organism pathway
Organism: Arthrobacter alpinus R3.8 (Prokaryotes > Bacteria > Actinomycetota > Arthrobacter) (part 1 of 2)
Projected from a reference pathway through KEGG orthologs, so not all of it need apply to this organism.

[Reaction sequence 1]
1. Pyruvate <=> (S)-2-Acetolactate. (S)-2-Acetolactate + CO2 <=> 2 Pyruvate (R00226, EC 2.2.1.6). Catalysed by acetolactate synthase I/II/III large subunit: AOC05_00725, AOC05_01835, AOC05_09735, AOC05_11200, AOC05_17500; acetolactate synthase I/III small subunit: AOC05_09730.
2. (S)-2-Acetolactate <=> 3-Hydroxy-3-methyl-2-oxobutanoic acid (R05071, EC 1.1.1.86). Catalysed by ketol-acid reductoisomerase: AOC05_09725.
3. 3-Hydroxy-3-methyl-2-oxobutanoic acid <=> (R)-2,3-Dihydroxy-3-methylbutanoate. (R)-2,3-Dihydroxy-3-methylbutanoate + NADP+ <=> 3-Hydroxy-3-methyl-2-oxobutanoic acid + NADPH + H+ (R04440, EC 1.1.1.86). Catalysed by ketol-acid reductoisomerase: AOC05_09725.
Alternative to steps 2-3: (S)-2-Acetolactate => (R)-2,3-Dihydroxy-3-methylbutanoate. (R)-2,3-Dihydroxy-3-methylbutanoate + NADP+ <=> (S)-2-Acetolactate + NADPH + H+ (R04439, EC 1.1.1.86). Catalysed by ketol-acid reductoisomerase: AOC05_09725.
4. (R)-2,3-Dihydroxy-3-methylbutanoate <=> 3-Methyl-2-oxobutanoic acid. (R)-2,3-Dihydroxy-3-methylbutanoate <=> 3-Methyl-2-oxobutanoic acid + H2O (R04441, EC 4.2.1.9). Catalysed by dihydroxy-acid dehydratase: AOC05_09740, AOC05_17015.
5. 3-Methyl-2-oxobutanoic acid <=> L-Valine. L-Valine + 2-Oxoglutarate <=> 3-Methyl-2-oxobutanoic acid + L-Glutamate (R01214, EC 2.6.1.42). Catalysed by branched-chain amino acid aminotransferase: AOC05_09605.
6. New starting compound: 2-Oxobutanoate <=> (S)-2-Aceto-2-hydroxybutanoate. Pyruvate + 2-Oxobutanoate <=> (S)-2-Aceto-2-hydroxybutanoate + CO2 (R08648, EC 2.2.1.6). Catalysed by acetolactate synthase I/II/III large subunit: AOC05_00725, AOC05_01835, AOC05_09735, AOC05_11200, AOC05_17500; acetolactate synthase I/III small subunit: AOC05_09730.
7. (S)-2-Aceto-2-hydroxybutanoate <=> (R)-3-Hydroxy-3-methyl-2-oxopentanoate (R05069, EC 1.1.1.86). Catalysed by ketol-acid reductoisomerase: AOC05_09725.
8. (R)-3-Hydroxy-3-methyl-2-oxopentanoate <=> (R)-2,3-Dihydroxy-3-methylpentanoate. (R)-2,3-Dihydroxy-3-methylpentanoate + NADP+ <=> (R)-3-Hydroxy-3-methyl-2-oxopentanoate + NADPH + H+ (R05068, EC 1.1.1.86). Catalysed by ketol-acid reductoisomerase: AOC05_09725.
9. (R)-2,3-Dihydroxy-3-methylpentanoate <=> (S)-3-Methyl-2-oxopentanoic acid. (R)-2,3-Dihydroxy-3-methylpentanoate <=> (S)-3-Methyl-2-oxopentanoic acid + H2O (R05070, EC 4.2.1.9). Catalysed by dihydroxy-acid dehydratase: AOC05_09740, AOC05_17015.
10. (S)-3-Methyl-2-oxopentanoic acid <=> L-Isoleucine. L-Isoleucine + 2-Oxoglutarate <=> (S)-3-Methyl-2-oxopentanoic acid + L-Glutamate (R02199, EC 2.6.1.42). Catalysed by branched-chain amino acid aminotransferase: AOC05_09605.

[Reaction sequence 2]
1. 5-Phospho-alpha-D-ribose 1-diphosphate <=> 1-(5-Phospho-D-ribosyl)-ATP. 1-(5-Phospho-D-ribosyl)-ATP + Diphosphate <=> ATP + 5-Phospho-alpha-D-ribose 1-diphosphate (R01071, EC 2.4.2.17). Catalysed by ATP phosphoribosyltransferase: AOC05_05530.
2. 1-(5-Phospho-D-ribosyl)-ATP <=> Phosphoribosyl-AMP. 1-(5-Phospho-D-ribosyl)-ATP + H2O <=> Phosphoribosyl-AMP + Diphosphate (R04035, EC 3.6.1.31). Catalysed by phosphoribosyl-ATP pyrophosphohydrolase: hisE (AOC05_05525).
3. Phosphoribosyl-AMP <=> 5-(5-Phospho-D-ribosylaminoformimino)-1-(5-phosphoribosyl)-imidazole-4-carboxamide. Phosphoribosyl-AMP + H2O <=> 5-(5-Phospho-D-ribosylaminoformimino)-1-(5-phosphoribosyl)-imidazole-4-carboxamide (R04037, EC 3.5.4.19). Catalysed by phosphoribosyl-AMP cyclohydrolase: AOC05_05545.
4. 5-(5-Phospho-D-ribosylaminoformimino)-1-(5-phosphoribosyl)-imidazole-4-carboxamide <=> N-(5'-Phospho-D-1'-ribulosylformimino)-5-amino-1-(5''-phospho-D-ribosyl)-4-imidazolecarboxamide (R04640, EC 5.3.1.16). Catalysed by phosphoribosyl isomerase A: AOC05_04040.
5. N-(5'-Phospho-D-1'-ribulosylformimino)-5-amino-1-(5''-phospho-D-ribosyl)-4-imidazolecarboxamide <=> D-erythro-1-(Imidazol-4-yl)glycerol 3-phosphate. N-(5'-Phospho-D-1'-ribulosylformimino)-5-amino-1-(5''-phospho-D-ribosyl)-4-imidazolecarboxamide + L-Glutamine <=> D-erythro-1-(Imidazol-4-yl)glycerol 3-phosphate + 1-(5'-Phosphoribosyl)-5-amino-4-imidazolecarboxamide + L-Glutamate (R04558, EC 4.3.2.10). Catalysed by imidazole glycerol-phosphate synthase subunit HisF: AOC05_05535; imidazole glycerol-phosphate synthase subunit HisH: AOC05_04035.
6. D-erythro-1-(Imidazol-4-yl)glycerol 3-phosphate <=> 3-(Imidazol-4-yl)-2-oxopropyl phosphate. D-erythro-1-(Imidazol-4-yl)glycerol 3-phosphate <=> 3-(Imidazol-4-yl)-2-oxopropyl phosphate + H2O (R03457, EC 4.2.1.19). Catalysed by imidazoleglycerol-phosphate dehydratase: AOC05_04030.
7. 3-(Imidazol-4-yl)-2-oxopropyl phosphate <=> L-Histidinol phosphate. L-Histidinol phosphate + 2-Oxoglutarate <=> 3-(Imidazol-4-yl)-2-oxopropyl phosphate + L-Glutamate (R03243, EC 2.6.1.9). Catalysed by histidinol-phosphate aminotransferase: AOC05_04025, AOC05_14965.
8. L-Histidinol phosphate <=> L-Histidinol. L-Histidinol phosphate + H2O <=> L-Histidinol + Orthophosphate (R03013, EC 3.1.3.15). Catalysed by histidinol-phosphatase: AOC05_10515.
9. L-Histidinol <=> L-Histidinal. L-Histidinol + NAD+ <=> L-Histidinal + NADH + H+ (R03012, EC 1.1.1.23). Catalysed by histidinol dehydrogenase: AOC05_04765.
10. L-Histidinal <=> L-Histidine. L-Histidinal + H2O + NAD+ <=> L-Histidine + NADH + H+ (R01163, EC 1.1.1.23). Catalysed by histidinol dehydrogenase: AOC05_04765.

[Reaction sequence 3]
1. D-Glyceraldehyde 3-phosphate + Pyruvate <=> 1-Deoxy-D-xylulose 5-phosphate. Pyruvate + D-Glyceraldehyde 3-phosphate <=> 1-Deoxy-D-xylulose 5-phosphate + CO2 (R05636, EC 2.2.1.7). Catalysed by 1-deoxy-D-xylulose-5-phosphate synthase: AOC05_05320.
2. 1-Deoxy-D-xylulose 5-phosphate <=> 2-C-Methyl-D-erythritol 4-phosphate. 2-C-Methyl-D-erythritol 4-phosphate + NADP+ <=> 1-Deoxy-D-xylulose 5-phosphate + NADPH + H+ (R05688, EC 1.1.1.267). Catalysed by 1-deoxy-D-xylulose-5-phosphate reductoisomerase: AOC05_03675.
3. 2-C-Methyl-D-erythritol 4-phosphate <=> 4-(Cytidine 5'-diphospho)-2-C-methyl-D-erythritol. 2-C-Methyl-D-erythritol 4-phosphate + CTP <=> 4-(Cytidine 5'-diphospho)-2-C-methyl-D-erythritol + Diphosphate (R05633, EC 2.7.7.60). Catalysed by 2-C-methyl-D-erythritol 4-phosphate cytidylyltransferase: AOC05_00040.
4. 4-(Cytidine 5'-diphospho)-2-C-methyl-D-erythritol <=> 2-Phospho-4-(cytidine 5'-diphospho)-2-C-methyl-D-erythritol. 4-(Cytidine 5'-diphospho)-2-C-methyl-D-erythritol + ATP <=> 2-Phospho-4-(cytidine 5'-diphospho)-2-C-methyl-D-erythritol + ADP (R05634, EC 2.7.1.148). Catalysed by 4-diphosphocytidyl-2-C-methyl-D-erythritol kinase: AOC05_02695.
5. 2-Phospho-4-(cytidine 5'-diphospho)-2-C-methyl-D-erythritol <=> 2-C-Methyl-D-erythritol 2,4-cyclodiphosphate. 2-Phospho-4-(cytidine 5'-diphospho)-2-C-methyl-D-erythritol <=> 2-C-Methyl-D-erythritol 2,4-cyclodiphosphate + CMP (R05637, EC 4.6.1.12). Catalysed by 2-C-methyl-D-erythritol 2,4-cyclodiphosphate synthase: AOC05_00045.
6. 2-C-Methyl-D-erythritol 2,4-cyclodiphosphate <=> 1-Hydroxy-2-methyl-2-butenyl 4-diphosphate. 2-C-Methyl-D-erythritol 2,4-cyclodiphosphate + 2 Reduced ferredoxin <=> 1-Hydroxy-2-methyl-2-butenyl 4-diphosphate + H2O + 2 Oxidized ferredoxin (R08689, EC 1.17.7.1). Catalysed by (E)-4-hydroxy-3-methylbut-2-enyl-diphosphate synthase: AOC05_03700. Alternatively: 1-Hydroxy-2-methyl-2-butenyl 4-diphosphate + H2O + Oxidized flavodoxin <=> 2-C-Methyl-D-erythritol 2,4-cyclodiphosphate + Reduced flavodoxin (R10859, EC 1.17.7.3). Catalysed by (E)-4-hydroxy-3-methylbut-2-enyl-diphosphate synthase: AOC05_03700.
7. 1-Hydroxy-2-methyl-2-butenyl 4-diphosphate <=> Isopentenyl diphosphate. 1-Hydroxy-2-methyl-2-butenyl 4-diphosphate + 2 Reduced ferredoxin + 2 H+ <=> Isopentenyl diphosphate + 2 Oxidized ferredoxin + H2O (R05884, EC 1.17.7.4). Catalysed by 4-hydroxy-3-methylbut-2-en-1-yl diphosphate reductase: AOC05_12005.
8. Isopentenyl diphosphate <=> Dimethylallyl diphosphate (R01123, EC 5.3.3.2). Catalysed by isopentenyl-diphosphate Delta-isomerase: AOC05_01945.

[Reaction sequence 4 (genes listed for only part of it)]
1. Phosphoenolpyruvate + D-Erythrose 4-phosphate <=> 2-Dehydro-3-deoxy-D-arabino-heptonate 7-phosphate. Phosphoenolpyruvate + D-Erythrose 4-phosphate + H2O <=> 2-Dehydro-3-deoxy-D-arabino-heptonate 7-phosphate + Orthophosphate (R01826, EC 2.5.1.54). Catalysed by 3-deoxy-7-phosphoheptulonate synthase: AOC05_04610, AOC05_13910.
2. 2-Dehydro-3-deoxy-D-arabino-heptonate 7-phosphate <=> 3-Dehydroquinate. 2-Dehydro-3-deoxy-D-arabino-heptonate 7-phosphate <=> 3-Dehydroquinate + Orthophosphate (R03083, EC 4.2.3.4). Catalysed by 3-dehydroquinate synthase: AOC05_07545.
3. 3-Dehydroquinate <=> 3-Dehydroshikimate. 3-Dehydroquinate <=> 3-Dehydroshikimate + H2O (R03084, EC 4.2.1.10). Catalysed by 3-dehydroquinate dehydratase II: AOC05_14120.
4. 3-Dehydroshikimate <=> Shikimate. Reaction R02413. No gene is listed for this step.
5. Shikimate <=> Shikimate 3-phosphate. ATP + Shikimate <=> ADP + Shikimate 3-phosphate (R02412, EC 2.7.1.71). Catalysed by shikimate kinase: AOC05_07550.
6. Shikimate 3-phosphate <=> 5-O-(1-Carboxyvinyl)-3-phosphoshikimate. Phosphoenolpyruvate + Shikimate 3-phosphate <=> Orthophosphate + 5-O-(1-Carboxyvinyl)-3-phosphoshikimate (R03460, EC 2.5.1.19). Catalysed by 3-phosphoshikimate 1-carboxyvinyltransferase: AOC05_10505.
7. 5-O-(1-Carboxyvinyl)-3-phosphoshikimate <=> Chorismate. 5-O-(1-Carboxyvinyl)-3-phosphoshikimate <=> Chorismate + Orthophosphate (R01714, EC 4.2.3.5). Catalysed by chorismate synthase: AOC05_07555.

[Reaction sequence 5]
1. Acetyl-CoA + Oxaloacetate <=> Citrate. Citrate + CoA <=> Acetyl-CoA + H2O + Oxaloacetate (R00351, EC 2.3.3.1, 2.3.3.5). Catalysed by citrate synthase: AOC05_11845; 2-methylcitrate synthase: AOC05_04405.
2. Citrate <=> cis-Aconitate. Citrate <=> cis-Aconitate + H2O (R01325, EC 4.2.1.3). Catalysed by aconitate hydratase: acnA (AOC05_05315), acnA (AOC05_07070).
3. cis-Aconitate <=> Isocitrate. Isocitrate <=> cis-Aconitate + H2O (R01900, EC 4.2.1.3). Catalysed by aconitate hydratase: acnA.
4. Isocitrate <=> Glyoxylate. Isocitrate <=> Succinate + Glyoxylate (R00479, EC 4.1.3.1). Catalysed by isocitrate/methylisocitrate lyase: AOC05_17415.
5. Acetyl-CoA + Glyoxylate <=> (S)-Malate. (S)-Malate + CoA <=> Acetyl-CoA + H2O + Glyoxylate (R00472, EC 2.3.3.9). Catalysed by malate synthase: AOC05_17410.
6. (S)-Malate <=> Oxaloacetate. (S)-Malate + NAD+ <=> Oxaloacetate + NADH + H+ (R00342, EC 1.1.1.37). Catalysed by malate dehydrogenase: AOC05_12155.

[Reaction sequence 6]
1. L-Aspartate <=> 4-Phospho-L-aspartate. ATP + L-Aspartate <=> ADP + 4-Phospho-L-aspartate (R00480, EC 2.7.2.4). Catalysed by aspartate kinase: AOC05_17000.
2. 4-Phospho-L-aspartate <=> L-Aspartate 4-semialdehyde. L-Aspartate 4-semialdehyde + Orthophosphate + NADP+ <=> 4-Phospho-L-aspartate + NADPH + H+ (R02291, EC 1.2.1.11). Catalysed by aspartate-semialdehyde dehydrogenase: AOC05_13035.
3. L-Aspartate 4-semialdehyde <=> L-Homoserine. L-Homoserine + NAD+ <=> L-Aspartate 4-semialdehyde + NADH + H+ (R01773, EC 1.1.1.3). Catalysed by homoserine dehydrogenase: AOC05_10225. Alternatively: L-Homoserine + NADP+ <=> L-Aspartate 4-semialdehyde + NADPH + H+ (R01775, EC 1.1.1.3). Catalysed by homoserine dehydrogenase: AOC05_10225.
4. L-Homoserine <=> O-Phospho-L-homoserine. ATP + L-Homoserine <=> ADP + O-Phospho-L-homoserine (R01771, EC 2.7.1.39). Catalysed by homoserine kinase: AOC05_10215.
5. O-Phospho-L-homoserine <=> L-Threonine. O-Phospho-L-homoserine + H2O <=> L-Threonine + Orthophosphate (R01466, EC 4.2.3.1). Catalysed by threonine synthase: AOC05_10220.

[Reaction sequence 7]
1. L-Valine <=> 3-Methyl-2-oxobutanoic acid. Reaction R01214 (AOC05_09605), as in step 5 of reaction sequence 1.
2. 3-Methyl-2-oxobutanoic acid <=> 2-Dehydropantoate. 5,10-Methylenetetrahydrofolate + 3-Methyl-2-oxobutanoic acid + H2O <=> Tetrahydrofolate + 2-Dehydropantoate (R01226, EC 2.1.2.11). Catalysed by 3-methyl-2-oxobutanoate hydroxymethyltransferase: AOC05_04785.
3. 2-Dehydropantoate <=> (R)-Pantoate. (R)-Pantoate + NADP+ <=> 2-Dehydropantoate + NADPH + H+ (R02472, EC 1.1.1.169). Catalysed by 2-dehydropantoate 2-reductase: AOC05_17540.
4. New starting compound: L-Aspartate <=> beta-Alanine. L-Aspartate <=> beta-Alanine + CO2 (R00489, EC 4.1.1.11, 4.1.1.15). Catalysed by aspartate 1-decarboxylase: AOC05_14570; glutamate decarboxylase: AOC05_08970.
5. (R)-Pantoate + beta-Alanine <=> Pantothenate. ATP + (R)-Pantoate + beta-Alanine <=> AMP + Diphosphate + Pantothenate (R02473, EC 6.3.2.1). Catalysed by pantoate--beta-alanine ligase: AOC05_16315.

[Reaction sequence 8]
1. 3-Methyl-2-oxobutanoic acid + Acetyl-CoA <=> alpha-Isopropylmalate. alpha-Isopropylmalate + CoA <=> Acetyl-CoA + 3-Methyl-2-oxobutanoic acid + H2O (R01213, EC 2.3.3.13). Catalysed by 2-isopropylmalate synthase: AOC05_07290.
2. alpha-Isopropylmalate <=> (2R,3S)-3-Isopropylmalate. alpha-Isopropylmalate <=> 2-Isopropylmaleate + H2O (R03968, EC 4.2.1.33). Catalysed by 3-isopropylmalate/(R)-2-methylmalate dehydratase large subunit: AOC05_01045, AOC05_09525; 3-isopropylmalate/(R)-2-methylmalate dehydratase small subunit: AOC05_01050, AOC05_09520. Then: (2R,3S)-3-Isopropylmalate <=> 2-Isopropylmaleate + H2O (R04001, EC 4.2.1.33). Catalysed by 3-isopropylmalate/(R)-2-methylmalate dehydratase large subunit: AOC05_01045, AOC05_09525; 3-isopropylmalate/(R)-2-methylmalate dehydratase small subunit: AOC05_01050, AOC05_09520.
3. (2R,3S)-3-Isopropylmalate => 4-Methyl-2-oxopentanoate. (2R,3S)-3-Isopropylmalate + NAD+ <=> (2S)-2-Isopropyl-3-oxosuccinate + NADH + H+ (R04426, EC 1.1.1.85). Catalysed by 3-isopropylmalate dehydrogenase: AOC05_09610, AOC05_17670. Then: 4-Methyl-2-oxopentanoate + CO2 <=> (2S)-2-Isopropyl-3-oxosuccinate (R01652). Non-enzymatic.

[Reaction sequence 9]
1. Dimethylallyl diphosphate + Isopentenyl diphosphate <=> Geranyl diphosphate. Dimethylallyl diphosphate + Isopentenyl diphosphate <=> Diphosphate + Geranyl diphosphate (R01658, EC 2.5.1.1). Catalysed by geranylgeranyl diphosphate synthase, type I: AOC05_04635; geranylgeranyl diphosphate synthase, type II: AOC05_09645.
2. Geranyl diphosphate + Isopentenyl diphosphate <=> trans,trans-Farnesyl diphosphate. Geranyl diphosphate + Isopentenyl diphosphate <=> Diphosphate + trans,trans-Farnesyl diphosphate (R02003, EC 2.5.1.10). Catalysed by geranylgeranyl diphosphate synthase, type I: AOC05_04635; geranylgeranyl diphosphate synthase, type II: AOC05_09645.
3. trans,trans-Farnesyl diphosphate + Isopentenyl diphosphate <=> Geranylgeranyl diphosphate. trans,trans-Farnesyl diphosphate + Isopentenyl diphosphate <=> Diphosphate + Geranylgeranyl diphosphate (R02061, EC 2.5.1.29). Catalysed by geranylgeranyl diphosphate synthase, type I: AOC05_04635; geranylgeranyl diphosphate synthase, type II: AOC05_09645.

[Reaction sequence 10]
1. L-Serine <=> O-Acetyl-L-serine. L-Serine + Acetyl-CoA <=> O-Acetyl-L-serine + CoA (R00586, EC 2.3.1.30). Catalysed by serine O-acetyltransferase: AOC05_09120.
2. O-Acetyl-L-serine + Hydrogen sulfide <=> L-Cysteine. O-Acetyl-L-serine + Hydrogen sulfide <=> L-Cysteine + Acetate (R00897, EC 2.5.1.47). Catalysed by cysteine synthase: AOC05_09115, AOC05_10325.

[Reaction sequence 11 (genes listed for only part of it)]
1. L-Glutamate <=> L-Glutamyl-tRNA(Glu). tRNA(Glu) + L-Glutamate + ATP <=> L-Glutamyl-tRNA(Glu) + Diphosphate + AMP (R05578, EC 6.1.1.17). Catalysed by glutamyl-tRNA synthetase: AOC05_09565.
2. L-Glutamyl-tRNA(Glu) <=> (S)-4-Amino-5-oxopentanoate. Reaction R04109. No gene is listed for this step.
3. (S)-4-Amino-5-oxopentanoate <=> 5-Aminolevulinate. 5-Aminolevulinate <=> (S)-4-Amino-5-oxopentanoate (R02272, EC 5.4.3.8). Catalysed by glutamate-1-semialdehyde 2,1-aminomutase: AOC05_11500.
4. 5-Aminolevulinate <=> Porphobilinogen. 2 5-Aminolevulinate <=> Porphobilinogen + 2 H2O (R00036, EC 4.2.1.24). Catalysed by porphobilinogen synthase: AOC05_11505.
5. Porphobilinogen <=> Hydroxymethylbilane. 4 Porphobilinogen + H2O <=> Hydroxymethylbilane + 4 Ammonia (R00084, EC 2.5.1.61). Catalysed by hydroxymethylbilane synthase: AOC05_11515.
6. Hydroxymethylbilane <=> Uroporphyrinogen III. Hydroxymethylbilane <=> Uroporphyrinogen III + H2O (R03165, EC 4.2.1.75). Catalysed by uroporphyrinogen-III synthase: AOC05_11510.
7. Uroporphyrinogen III <=> Coproporphyrinogen III. Uroporphyrinogen III <=> Coproporphyrinogen III + 4 CO2 (R03197, EC 4.1.1.37). Catalysed by uroporphyrinogen decarboxylase: AOC05_11535.
8. Coproporphyrinogen III <=> Protoporphyrinogen IX. Reaction R03220 or R06895. No gene is listed for this step.
9. Protoporphyrinogen IX <=> Protoporphyrin. Protoporphyrinogen IX + 3 Oxygen <=> Protoporphyrin + 3 Hydrogen peroxide (R03222, EC 1.3.3.4). Catalysed by protoporphyrinogen/coproporphyrinogen III oxidase: AOC05_11530.
10. Protoporphyrin <=> Heme. Protoporphyrin + Fe2+ <=> Heme + 2 H+ (R00310, EC 4.98.1.1). Catalysed by protoporphyrin/coproporphyrin ferrochelatase: AOC05_11520.

[Reaction sequence 12 (genes listed for only part of it)]
1. L-Aspartate <=> 4-Phospho-L-aspartate. Reaction R00480 (AOC05_17000), as in step 1 of reaction sequence 6.
2. 4-Phospho-L-aspartate <=> L-Aspartate 4-semialdehyde. Reaction R02291 (AOC05_13035), as in step 2 of reaction sequence 6.
3. L-Aspartate 4-semialdehyde <=> (2S,4S)-4-Hydroxy-2,3,4,5-tetrahydrodipicolinate. L-Aspartate 4-semialdehyde + Pyruvate <=> (2S,4S)-4-Hydroxy-2,3,4,5-tetrahydrodipicolinate + H2O (R10147, EC 4.3.3.7). Catalysed by 4-hydroxy-tetrahydrodipicolinate synthase: AOC05_03930, AOC05_18265.
4. (2S,4S)-4-Hydroxy-2,3,4,5-tetrahydrodipicolinate <=> 2,3,4,5-Tetrahydrodipicolinate. 2,3,4,5-Tetrahydrodipicolinate + NAD+ + H2O <=> (2S,4S)-4-Hydroxy-2,3,4,5-tetrahydrodipicolinate + NADH + H+ (R04198, EC 1.17.1.8). Catalysed by 4-hydroxy-tetrahydrodipicolinate reductase: AOC05_03915. Alternatively: 2,3,4,5-Tetrahydrodipicolinate + NADP+ + H2O <=> (2S,4S)-4-Hydroxy-2,3,4,5-tetrahydrodipicolinate + NADPH + H+ (R04199, EC 1.17.1.8). Catalysed by 4-hydroxy-tetrahydrodipicolinate reductase: AOC05_03915.
5. 2,3,4,5-Tetrahydrodipicolinate <=> LL-2,6-Diaminoheptanedioate. Reaction R07613. No gene is listed for this step.
6. LL-2,6-Diaminoheptanedioate <=> meso-2,6-Diaminoheptanedioate (R02735, EC 5.1.1.7). Catalysed by diaminopimelate epimerase: AOC05_03995.
7. meso-2,6-Diaminoheptanedioate <=> L-Lysine. meso-2,6-Diaminoheptanedioate <=> L-Lysine + CO2 (R00451, EC 4.1.1.20). Catalysed by diaminopimelate decarboxylase: AOC05_05635, AOC05_10230.

[Reaction sequence 13 (genes listed for only part of it)]
1. Chorismate <=> Isochorismate (R01717, EC 5.4.4.2). Catalysed by menaquinone-specific isochorismate synthase: AOC05_13570.
2. Isochorismate <=> 2-Succinyl-5-enolpyruvyl-6-hydroxy-3-cyclohexene-1-carboxylate. Isochorismate + 2-Oxoglutarate <=> 2-Succinyl-5-enolpyruvyl-6-hydroxy-3-cyclohexene-1-carboxylate + CO2 (R08165, EC 2.2.1.9). Catalysed by 2-succinyl-5-enolpyruvyl-6-hydroxy-3-cyclohexene-1-carboxylate synthase: AOC05_13590.
3. 2-Succinyl-5-enolpyruvyl-6-hydroxy-3-cyclohexene-1-carboxylate <=> (1R,6R)-6-Hydroxy-2-succinylcyclohexa-2,4-diene-1-carboxylate. Reaction R08166. No gene is listed for this step.
4. (1R,6R)-6-Hydroxy-2-succinylcyclohexa-2,4-diene-1-carboxylate <=> 2-Succinylbenzoate. 2-Succinylbenzoate + H2O <=> (1R,6R)-6-Hydroxy-2-succinylcyclohexa-2,4-diene-1-carboxylate (R04031, EC 4.2.1.113). Catalysed by o-succinylbenzoate synthase: AOC05_13595.
5. 2-Succinylbenzoate <=> 2-Succinylbenzoyl-CoA. ATP + 2-Succinylbenzoate + CoA <=> AMP + Diphosphate + 2-Succinylbenzoyl-CoA (R04030, EC 6.2.1.26). Catalysed by o-succinylbenzoate---CoA ligase: AOC05_13820.
6. 2-Succinylbenzoyl-CoA <=> 1,4-Dihydroxy-2-naphthoyl-CoA. 2-Succinylbenzoyl-CoA <=> 1,4-Dihydroxy-2-naphthoyl-CoA + H2O (R07263, EC 4.1.3.36). Catalysed by naphthoate synthase: AOC05_13815.
7. 1,4-Dihydroxy-2-naphthoyl-CoA <=> 1,4-Dihydroxy-2-naphthoate. Reaction R07262. No gene is listed for this step.
8. 1,4-Dihydroxy-2-naphthoate + all-trans-Polyprenyl diphosphate <=> Demethylmenaquinol. all-trans-Polyprenyl diphosphate + 1,4-Dihydroxy-2-naphthoate <=> Demethylmenaquinol + Diphosphate + CO2 (R10757, EC 2.5.1.74). Catalysed by 1,4-dihydroxy-2-naphthoate polyprenyltransferase: AOC05_13825.
9. Demethylmenaquinol <=> Menaquinol. Demethylmenaquinol + S-Adenosyl-L-methionine <=> Menaquinol + S-Adenosyl-L-homocysteine (R09736, EC 2.1.1.163). Catalysed by demethylmenaquinone methyltransferase / 2-methoxy-6-polyprenyl-1,4-benzoquinol methylase: AOC05_13565, AOC05_14250.

[Reaction sequence 14 (genes listed for only part of it)]
1. L-Glutamyl-tRNA(Glu) <=> (S)-4-Amino-5-oxopentanoate. Reaction R04109. No gene is listed for this step.
2. (S)-4-Amino-5-oxopentanoate <=> 5-Aminolevulinate. Reaction R02272 (AOC05_11500), as in step 3 of reaction sequence 11.
3. 5-Aminolevulinate <=> Porphobilinogen. Reaction R00036 (AOC05_11505), as in step 4 of reaction sequence 11.
4. Porphobilinogen <=> Hydroxymethylbilane. Reaction R00084 (AOC05_11515), as in step 5 of reaction sequence 11.
5. Hydroxymethylbilane <=> Uroporphyrinogen III. Reaction R03165 (AOC05_11510), as in step 6 of reaction sequence 11.
6. Uroporphyrinogen III <=> Precorrin 2. 2 S-Adenosyl-L-methionine + Uroporphyrinogen III <=> 2 S-Adenosyl-L-homocysteine + Precorrin 2 (R03194, EC 2.1.1.107). Catalysed by uroporphyrin-III C-methyltransferase / precorrin-2 dehydrogenase / sirohydrochlorin ferrochelatase: AOC05_13435.
7. Precorrin 2 <=> Sirohydrochlorin. Precorrin 2 + NAD+ <=> Sirohydrochlorin + NADH + H+ (R03947, EC 1.3.1.76). Catalysed by uroporphyrin-III C-methyltransferase / precorrin-2 dehydrogenase / sirohydrochlorin ferrochelatase: AOC05_13435.
8. Sirohydrochlorin <=> Siroheme. Siroheme + 2 H+ <=> Fe2+ + Sirohydrochlorin (R02864, EC 4.99.1.4). Catalysed by uroporphyrin-III C-methyltransferase / precorrin-2 dehydrogenase / sirohydrochlorin ferrochelatase: AOC05_13435.

[Reaction sequence 15]
1. Chorismate <=> Anthranilate. Chorismate + Ammonia <=> Anthranilate + Pyruvate + H2O (R00985, EC 4.1.3.27). Catalysed by anthranilate synthase component I: AOC05_05550. Alternatively: Chorismate + L-Glutamine <=> Anthranilate + Pyruvate + L-Glutamate (R00986, EC 4.1.3.27). Catalysed by anthranilate synthase component I: AOC05_05550.
2. Anthranilate <=> N-(5-Phospho-D-ribosyl)anthranilate. N-(5-Phospho-D-ribosyl)anthranilate + Diphosphate <=> Anthranilate + 5-Phospho-alpha-D-ribose 1-diphosphate (R01073, EC 2.4.2.18). Catalysed by anthranilate phosphoribosyltransferase: AOC05_07190.
3. N-(5-Phospho-D-ribosyl)anthranilate <=> 1-(2-Carboxyphenylamino)-1-deoxy-D-ribulose 5-phosphate (R03509, EC 5.3.1.24). Catalysed by phosphoribosylanthranilate isomerase: AOC05_12350; phosphoribosyl isomerase A: AOC05_04040.
4. 1-(2-Carboxyphenylamino)-1-deoxy-D-ribulose 5-phosphate <=> Indoleglycerol phosphate. 1-(2-Carboxyphenylamino)-1-deoxy-D-ribulose 5-phosphate <=> Indoleglycerol phosphate + CO2 + H2O (R03508, EC 4.1.1.48). Catalysed by indole-3-glycerol phosphate synthase: AOC05_05565.
5. Indoleglycerol phosphate <=> L-Tryptophan. L-Serine + Indoleglycerol phosphate <=> L-Tryptophan + D-Glyceraldehyde 3-phosphate + H2O (R02722, EC 4.2.1.20). Catalysed by tryptophan synthase alpha chain: AOC05_05575; tryptophan synthase beta chain: AOC05_05570.

[Reaction sequence 16 (genes listed for only part of it)]
1. D-Glucose 1-phosphate <=> ADP-glucose. ATP + D-Glucose 1-phosphate <=> Diphosphate + ADP-glucose (R00948, EC 2.7.7.27). Catalysed by glucose-1-phosphate adenylyltransferase: AOC05_06785.
2. ADP-glucose <=> Amylose. Reaction R02421. No gene is listed for this step.
3. Amylose <=> Starch (R02110, EC 2.4.1.18). Catalysed by 1,4-alpha-glucan branching enzyme: AOC05_00075.
4. Starch <=> Maltodextrin. Starch + n H2O <=> (n+1) Maltodextrin (R11261, EC 3.2.1.68). Catalysed by isoamylase: AOC05_00505, AOC05_12590.
5. Maltodextrin <=> 1-alpha-D-[(1->4)-alpha-D-Glucosyl](n-1)-alpha-D-glucopyranoside (R01824, EC 5.4.99.15). Catalysed by (1->4)-alpha-D-glucan 1-alpha-D-glucosylmutase: AOC05_00500.
6. 1-alpha-D-[(1->4)-alpha-D-Glucosyl](n-1)-alpha-D-glucopyranoside <=> alpha,alpha-Trehalose. 1-alpha-D-[(1->4)-alpha-D-Glucosyl](n-1)-alpha-D-glucopyranoside + H2O <=> alpha,alpha-Trehalose + Maltodextrin (R11256, EC 3.2.1.141). Catalysed by maltooligosyltrehalose trehalohydrolase: AOC05_00495.

[Reaction sequence 17 (genes listed for only part of it)]
1. Ammonia <=> L-Glutamine. ATP + L-Glutamate + Ammonia <=> ADP + Orthophosphate + L-Glutamine (R00253, EC 6.3.1.2). Catalysed by glutamine synthetase: AOC05_04790, AOC05_05115.
2. L-Glutamine <=> Carbamoyl phosphate. 2 ATP + L-Glutamine + HCO3- + H2O <=> 2 ADP + Orthophosphate + L-Glutamate + Carbamoyl phosphate (R00575, EC 6.3.5.5). Catalysed by carbamoyl-phosphate synthase large subunit: carB (AOC05_07495); carbamoyl-phosphate synthase small subunit: AOC05_07500.
3. Carbamoyl phosphate <=> L-Citrulline. Carbamoyl phosphate + L-Ornithine <=> Orthophosphate + L-Citrulline (R01398, EC 2.1.3.3). Catalysed by ornithine carbamoyltransferase: AOC05_04220.
4. L-Citrulline <=> N-(L-Arginino)succinate. ATP + L-Citrulline + L-Aspartate <=> AMP + Diphosphate + N-(L-Arginino)succinate (R01954, EC 6.3.4.5). Catalysed by argininosuccinate synthase: AOC05_04230.
5. N-(L-Arginino)succinate <=> L-Arginine. N-(L-Arginino)succinate <=> Fumarate + L-Arginine (R01086, EC 4.3.2.1). Catalysed by argininosuccinate lyase: AOC05_04235.
6. L-Arginine <=> CO2 + Ammonia. Reaction R13308. No gene is listed for this step.

[Further reactions]
OPC8-CoA <=> trans-2-Enoyl-OPC8-CoA. OPC8-CoA + FAD <=> trans-2-Enoyl-OPC8-CoA + FADH2 (R07888, EC 1.3.3.6). Catalysed by acyl-CoA oxidase: AOC05_06810.
3-Oxo-OPC8-CoA <=> OPC6-CoA. OPC6-CoA + Acetyl-CoA <=> CoA + 3-Oxo-OPC8-CoA (R07891, EC 2.3.1.16). Catalysed by acetyl-CoA acyltransferase: AOC05_05355.
OPC6-CoA <=> trans-2-Enoyl-OPC6-CoA. OPC6-CoA + FAD <=> trans-2-Enoyl-OPC6-CoA + FADH2 (R07892, EC 1.3.3.6). Catalysed by acyl-CoA oxidase: AOC05_06810.
3-Oxo-OPC6-CoA <=> OPC4-CoA. OPC4-CoA + Acetyl-CoA <=> CoA + 3-Oxo-OPC6-CoA (R07895, EC 2.3.1.16). Catalysed by acetyl-CoA acyltransferase: AOC05_05355.
OPC4-CoA <=> trans-2-Enoyl-OPC4-CoA. OPC4-CoA + FAD <=> trans-2-Enoyl-OPC4-CoA + FADH2 (R07896, EC 1.3.3.6). Catalysed by acyl-CoA oxidase: AOC05_06810.
3-Oxo-OPC4-CoA <=> (+)-7-Isojasmonic acid CoA. (+)-7-Isojasmonic acid CoA + Acetyl-CoA <=> CoA + 3-Oxo-OPC4-CoA (R07899, EC 2.3.1.16). Catalysed by acetyl-CoA acyltransferase: AOC05_05355.
Acetyl-CoA <=> Acetoacetyl-CoA. 2 Acetyl-CoA <=> CoA + Acetoacetyl-CoA (R00238, EC 2.3.1.16, 2.3.1.9). Catalysed by acetyl-CoA C-acetyltransferase: AOC05_01135, AOC05_01140, AOC05_06680, AOC05_06820, AOC05_11280, AOC05_12870; acetyl-CoA acyltransferase: AOC05_05355.
2-Phosphoglycolate <=> Glycolate. 2-Phosphoglycolate + H2O <=> Glycolate + Orthophosphate (R01334, EC 3.1.3.18). Catalysed by phosphoglycolate phosphatase: AOC05_06540.
Glycolate + Oxygen <=> Glyoxylate + Hydrogen peroxide (R00475, EC 1.1.3.15). Catalysed by glycolate dehydrogenase FAD-linked subunit: AOC05_00120.
Hydrogen peroxide <=> Oxygen. 2 Hydrogen peroxide <=> Oxygen + 2 H2O (R00009, EC 1.11.1.6). Catalysed by catalase: AOC05_13340, AOC05_18095.
Glyoxylate + L-Glutamate <=> 2-Oxoglutarate + Glycine. Glycine + 2-Oxoglutarate <=> Glyoxylate + L-Glutamate (R00372, EC 2.6.1.-). Catalysed by 2-aminoadipate transaminase: AOC05_14930.
Glycine <=> L-Serine. 5,10-Methylenetetrahydrofolate + Glycine + H2O <=> Tetrahydrofolate + L-Serine (R00945, EC 2.1.2.1). Catalysed by glycine hydroxymethyltransferase: AOC05_01765, AOC05_02220, AOC05_12260.
Hydroxypyruvate <=> D-Glycerate. D-Glycerate + NAD+ <=> Hydroxypyruvate + NADH + H+ (R01388, EC 1.1.1.81). Catalysed by glyoxylate/hydroxypyruvate reductase: AOC05_09135.
Hydroxypyruvate <=> D-Glycerate. D-Glycerate + NADP+ <=> Hydroxypyruvate + NADPH + H+ (R01392, EC 1.1.1.79, 1.1.1.81). Catalysed by glyoxylate/hydroxypyruvate reductase: AOC05_09135.
Glycine <=> Ammonia. Glycine + Tetrahydrofolate + NAD+ <=> 5,10-Methylenetetrahydrofolate + Ammonia + CO2 + NADH + H+ (R01221, EC 1.4.1.27). Catalysed by glycine cleavage system P protein (glycine dehydrogenase): AOC05_04570, AOC05_12275; dihydrolipoyl dehydrogenase: AOC05_05165; glycine cleavage system T protein (aminomethyltransferase): AOC05_12270; glycine cleavage system H protein: AOC05_04540, AOC05_12265.
GTP <=> 2,5-Diamino-6-(5-phospho-D-ribosylamino)pyrimidin-4(3H)-one. GTP + 4 H2O <=> Formate + 2,5-Diamino-6-(5-phospho-D-ribosylamino)pyrimidin-4(3H)-one + 2 Orthophosphate (R00425, EC 3.5.4.25). Catalysed by GTP cyclohydrolase II: AOC05_05515.
2,5-Diamino-6-(5-phospho-D-ribosylamino)pyrimidin-4(3H)-one <=> 5-Amino-6-(5'-phosphoribosylamino)uracil. 2,5-Diamino-6-(5-phospho-D-ribosylamino)pyrimidin-4(3H)-one + H2O <=> 5-Amino-6-(5'-phosphoribosylamino)uracil + Ammonia (R03459, EC 3.5.4.26). Catalysed by diaminohydroxyphosphoribosylaminopyrimidine deaminase / 5-amino-6-(5-phosphoribosylamino)uracil reductase: AOC05_05500.
5-Amino-6-(5'-phosphoribosylamino)uracil <=> 5-Amino-6-(5'-phospho-D-ribitylamino)uracil. 5-Amino-6-(5'-phospho-D-ribitylamino)uracil + NADP+ <=> 5-Amino-6-(5'-phosphoribosylamino)uracil + NADPH + H+ (R03458, EC 1.1.1.193). Catalysed by diaminohydroxyphosphoribosylaminopyrimidine deaminase / 5-amino-6-(5-phosphoribosylamino)uracil reductase: AOC05_05500.
5-Amino-6-(1-D-ribitylamino)uracil + L-3,4-Dihydroxybutan-2-one 4-phosphate <=> 6,7-Dimethyl-8-(D-ribityl)lumazine. 5-Amino-6-(1-D-ribitylamino)uracil + L-3,4-Dihydroxybutan-2-one 4-phosphate <=> 6,7-Dimethyl-8-(D-ribityl)lumazine + 2 H2O + Orthophosphate (R04457, EC 2.5.1.78). Catalysed by 6,7-dimethyl-8-ribityllumazine synthase: AOC05_05520.
6,7-Dimethyl-8-(D-ribityl)lumazine <=> Riboflavin. 2 6,7-Dimethyl-8-(D-ribityl)lumazine <=> Riboflavin + 5-Amino-6-(1-D-ribitylamino)uracil (R00066, EC 2.5.1.9). Catalysed by riboflavin synthase: AOC05_05505.
Riboflavin <=> FMN. ATP + Riboflavin <=> ADP + FMN (R00549, EC 2.7.1.26). Catalysed by riboflavin kinase / FMN adenylyltransferase: AOC05_03840.
FMN <=> FAD. ATP + FMN <=> Diphosphate + FAD (R00161, EC 2.7.7.2). Catalysed by riboflavin kinase / FMN adenylyltransferase: AOC05_03840.
2-Methoxy-6-all-trans-polyprenyl-1,4-benzoquinol <=> 5-Methoxy-2-methyl-3-(all-trans-polyprenyl)benzene-1,4-diol. S-Adenosyl-L-methionine + 2-Methoxy-6-all-trans-polyprenyl-1,4-benzoquinol <=> S-Adenosyl-L-homocysteine + 5-Methoxy-2-methyl-3-(all-trans-polyprenyl)benzene-1,4-diol (R09737, EC 2.1.1.201). Catalysed by demethylmenaquinone methyltransferase / 2-methoxy-6-polyprenyl-1,4-benzoquinol methylase: AOC05_13565, AOC05_14250.
D-Fructose 6-phosphate <=> D-Mannose 6-phosphate. D-Mannose 6-phosphate <=> D-Fructose 6-phosphate (R00772, EC 5.3.1.8). Catalysed by mannose-6-phosphate isomerase: AOC05_02565.
D-Mannose 6-phosphate <=> D-Mannose 1-phosphate (R01818, EC 5.4.2.8). Catalysed by phosphomannomutase: AOC05_02985, manB (AOC05_18325).
D-Mannose 1-phosphate <=> GDP-mannose. GTP + D-Mannose 1-phosphate <=> Diphosphate + GDP-mannose (R00885, EC 2.7.7.13). Catalysed by mannose-1-phosphate guanylyltransferase: AOC05_02305.
L-Galactose <=> L-Galactono-1,4-lactone. L-Galactose + NAD+ <=> L-Galactono-1,4-lactone + NADH + H+ (R07675, EC 1.1.1.122). Catalysed by D-threo-aldose 1-dehydrogenase: AOC05_18360.
Isopenicillin N <=> Penicillin N (R04147, EC 5.1.1.17). Catalysed by isopenicillin-N epimerase: AOC05_09685.
Anthranilate <=> Anthraniloyl-CoA. ATP + Anthranilate + CoA <=> AMP + Diphosphate + Anthraniloyl-CoA (R00982, EC 6.2.1.32). Catalysed by 2-aminobenzoate-CoA ligase: AOC05_11120.
Anthraniloyl-CoA <=> 2-Methylquinolin-4-ol. Anthraniloyl-CoA + 2 Malonyl-CoA <=> 2-Methylquinolin-4-ol + 3 CO2 + 3 CoA (R12049, EC 2.3.1.-). Catalysed by acyl carrier protein: AOC05_09195.
Indoleglycerol phosphate <=> Indole. Indoleglycerol phosphate <=> Indole + D-Glyceraldehyde 3-phosphate (R02340, EC 4.2.1.20). Catalysed by tryptophan synthase alpha chain: AOC05_05575; tryptophan synthase beta chain: AOC05_05570.
L-Methionine <=> S-Adenosyl-L-methionine. Orthophosphate + Diphosphate + S-Adenosyl-L-methionine <=> ATP + L-Methionine + H2O (R00177, EC 2.5.1.6). Catalysed by S-adenosylmethionine synthetase: AOC05_07465.
O-Phospho-L-serine <=> N-[(2S)-2-Amino-2-carboxyethyl]-L-glutamate. O-Phospho-L-serine + L-Glutamate <=> N-[(2S)-2-Amino-2-carboxyethyl]-L-glutamate + Orthophosphate (R11705, EC 2.5.1.140). Catalysed by N-(2-amino-2-carboxyethyl)-L-glutamate synthase: AOC05_05645.
Prephenate <=> Phenylpyruvate. Prephenate <=> Phenylpyruvate + H2O + CO2 (R01373, EC 4.2.1.51). Catalysed by prephenate dehydratase: AOC05_16200.
Phenylpyruvate <=> L-Phenylalanine. L-Phenylalanine + 2-Oxoglutarate <=> Phenylpyruvate + L-Glutamate (R00694, EC 2.6.1.1, 2.6.1.9). Catalysed by aspartate aminotransferase: AOC05_12920; histidinol-phosphate aminotransferase: AOC05_04025, AOC05_14965.
L-Arogenate <=> L-Phenylalanine. L-Arogenate <=> L-Phenylalanine + H2O + CO2 (R00691, EC 4.2.1.51). Catalysed by prephenate dehydratase: AOC05_16200.
trans,trans-Farnesyl diphosphate <=> di-trans,poly-cis-Undecaprenyl diphosphate. trans,trans-Farnesyl diphosphate + 8 Isopentenyl diphosphate <=> di-trans,poly-cis-Undecaprenyl diphosphate + 8 Diphosphate (R06447, EC 2.5.1.31). Catalysed by undecaprenyl diphosphate synthase: AOC05_07280.
Acyl-carrier protein + Malonyl-CoA <=> Malonyl-[acyl-carrier protein]. Malonyl-CoA + Acyl-carrier protein <=> CoA + Malonyl-[acyl-carrier protein] (R01626, EC 2.3.1.39). Catalysed by [acyl-carrier-protein] S-malonyltransferase: AOC05_09185.
Acetyl-CoA <=> Malonyl-CoA. ATP + Acetyl-CoA + HCO3- <=> ADP + Orthophosphate + Malonyl-CoA (R00742, EC 6.4.1.2). Catalysed by acetyl-CoA/propionyl-CoA/long-chain acyl-CoA carboxylase, biotin carboxylase, biotin carboxyl carrier protein: AOC05_03020.
Acetaldehyde <=> Acetate. Acetaldehyde + NAD+ + H2O <=> Acetate + NADH + H+ (R00710, EC 1.2.1.3). Catalysed by aldehyde dehydrogenase (NAD+): AOC05_00390, AOC05_00435, AOC05_00910, AOC05_01330, AOC05_07845.
Acetate <=> Acetyl-CoA. ATP + Acetate + CoA <=> AMP + Diphosphate + Acetyl-CoA (R00235, EC 6.2.1.1). Catalysed by acetyl-CoA synthetase: AOC05_14115, AOC05_16765.
Propanoyl-CoA + Acetyl-CoA <=> 2-Methylacetoacetyl-CoA. Propanoyl-CoA + Acetyl-CoA <=> CoA + 2-Methylacetoacetyl-CoA (R00927, EC 2.3.1.16). Catalysed by acetyl-CoA acyltransferase: AOC05_05355.
cis-beta-D-Glucosyl-2-hydroxycinnamate <=> cis-2-Hydroxycinnamate. cis-beta-D-Glucosyl-2-hydroxycinnamate + H2O <=> cis-2-Hydroxycinnamate + D-Glucose (R04998, EC 3.2.1.21). Catalysed by beta-glucosidase: AOC05_00860; beta-glucosidase: AOC05_10250.
Acetaldehyde <=> Acetate. Acetaldehyde + NADP+ + H2O <=> Acetate + NADPH + H+ (R00711, EC 1.2.1.-). Catalysed by aldehyde dehydrogenase: AOC05_03050.
Malonyl-CoA <=> Dodecanoyl-[acyl-carrier protein]. Malonyl-CoA + Acetyl-CoA <=> Dodecanoyl-[acyl-carrier protein] (R11671). Catalysed by 3-oxoacyl-[acyl-carrier protein] reductase: AOC05_06725, AOC05_06825, fabG (AOC05_12125), AOC05_13170; [acyl-carrier-protein] S-malonyltransferase: AOC05_09185.
L-Aspartate <=> Oxaloacetate. L-Aspartate + 2-Oxoglutarate <=> Oxaloacetate + L-Glutamate (R00355, EC 2.6.1.1). Catalysed by aspartate aminotransferase: AOC05_12920.
Phosphoenolpyruvate + Glycerone <=> Pyruvate + Glycerone phosphate (R01012, EC 2.7.1.121). Catalysed by phosphoenolpyruvate---glycerone phosphotransferase subunit DhaK: AOC05_16365.
Pyruvate <=> Phosphoenolpyruvate. ATP + Pyruvate + H2O <=> AMP + Phosphoenolpyruvate + Orthophosphate (R00199, EC 2.7.9.2). Catalysed by pyruvate, water dikinase: AOC05_05900.
Pyruvate <=> Phosphoenolpyruvate. ATP + Pyruvate <=> ADP + Phosphoenolpyruvate (R00200, EC 2.7.1.40). Catalysed by pyruvate kinase: AOC05_05595.

This pathway is Biosynthesis of secondary metabolites - Arthrobacter alpinus R3.8.
KEGG pathway aaq01110
Class: Pathway map
